Thiamine metabolism in Gardnerella vaginalis
Subsystem of 2702.491 (emmamglass/bacterialvaginosis_interactions), a genome-scale metabolic model of Gardnerella vaginalis. It holds 7 reactions and 5 genes.
The model file names no subsystems; reactions are grouped by the subsystem or pathway that their identifiers have in BiGG, VMH, KEGG or MetaCyc, so a group may be only a fragment of its pathway.
Identifiers like gva:HMPREF0424_1158 are KEGG genes, often of other species, which seem to stand in for this genome's matching genes.

1. Hydroxyethylthiazole Kinase (rxn31983_c), EC 2.7.1.50
   4-Methyl-5--2-hydroxyethyl-thiazole + ATP <-> 4-Methyl-5--2-phosphoethyl-thiazole + ADP + H+  (cytosol)
   Genes: gva:HMPREF0424_1158

2. Hydroxymethylpyrimidine Kinase (Phosphorylating) (rxn28046_c), EC 2.7.1.49
   Toxopyrimidine + ATP <-> ADP + H+ + 4-Amino-5-phosphomethyl-2-methylpyrimidine  (cytosol)
   Genes: gvg:HMPREF0421_20209

3. Hydroxymethylpyrimidine Phosphokinase (rxn28109_c), EC 2.7.4.7
   4-Amino-5-phosphomethyl-2-methylpyrimidine + ATP <-> 4-Amino-2-methyl-5-diphosphomethylpyrimidine + ADP  (cytosol)
   Genes: gvg:HMPREF0421_20209

4. Thiamin Hydrolase (rxn32104_c), EC 3.5.99.2
   Toxopyrimidine + 4-Methyl-5--2-hydroxyethyl-thiazole -> H2O + Thiamin  (cytosol)
   Genes: gvh:HMPREF9231_0569

5. Thiamine Pyrophosphokinase (rxn32226_c), EC 2.7.6.2
   ATP + Thiamin <-> AMP + TPP + H+  (cytosol)
   Genes: gva:HMPREF0424_0473

6. Thiamin Diphosphate Phosphohydrolase (rxn31790_c), EC 3.6.1.15
   TPP + H2O <-> Phosphate + H+ + Thiamine phosphate  (cytosol)
   Genes: psuu:Psuf_007680

7. Rxnqt-4191.D (rxn33098_c), EC 3.1.3.-, 3.1.3.100, 3.1.3.2
   Thiamine phosphate + H2O -> Thiamin + Phosphate + H+  (cytosol)
   Genes: psuu:Psuf_007680